Pyrimidine catabolism in an organism or community that the file does not name
Subsystem of 2751_or_mb1_mdr_rdr_dp_mb2_lib_bz_fix (JorgeAEP/JorgeEspejel_MasterThesis), a genome-scale metabolic model of an organism or community that the file does not name. It holds 4 reactions and 3 genes.
The model file names no subsystems; reactions are grouped by the subsystem or pathway that their identifiers have in BiGG, VMH, KEGG or MetaCyc, so a group may be only a fragment of its pathway.

- 5,6-Dihydrothymine + H2O → 3-Ureidoisobutyrate + H+ in the cytosol. Dihydropyrimidinase (dihydrothymine) (EC 3.5.2.2), encoded by MPMADM_01372.
- 3-Ureidoisobutyrate + H2O + 2 H+ → D-3-Amino-isobutanoate + CO2 + Ammonium in the cytosol. Beta-ureidopropionase (D-3-amino-isobutanoate forming), encoded by MPMADM_05268.
- 5,6-dihydrouracil + NADP+ ⇌ H+ + NADPH + Uracil in the cytosol. Dihydrouracil dehydrogenase (NADP) (EC 1.3.1.2), encoded by MPMADM_01371.
- 5,6-Dihydrothymine + NADP+ ⇌ H+ + NADPH + Thymine in the cytosol. Dihydrothymin dehydrogenase (NADP) (EC 1.3.1.2), encoded by MPMADM_01371.